Path2Models BMID000000141767: Lysine degradation
Organism: Thermosipho melanesiensis (strain BI429 / DSM 12029)
8 reactions and 10 genes.
The model assigns no subsystems; reactions are grouped by the KEGG pathway of their KEGG reaction, so a group may be only a fragment of its pathway. Arrows are two-way because the pipeline did not curate directions.

1. Acetyl-CoA:acetyl-CoA C-acetyltransferase, EC 2.3.1.16, 2.3.1.9
   CoA + acetoacetyl-CoA(4-) ⇌ 2 acetyl-CoA(4-)  (intracellular)
   Genes: Tmel_1134
   KEGG R00238

2. L-Lysine 2,3-aminomutase, EC 5.4.3.2
   L-lysinium(1+) ⇌ (3S)-3,6-diammoniohexanoate  (intracellular)
   Genes: Tmel_0192 or MetaCyc_GHM1_203_MONOMER or MetaCyc_GHM1_1063_MONOMER
   KEGG R00461

3. (3S)-3,6-Diaminohexanoate 5,6-aminomutase, EC 5.4.3.3
   (3S)-3,6-diammoniohexanoate ⇌ (3S,5S)-3,5-diammoniohexanoate  (intracellular)
   Genes: Tmel_0196 or MetaCyc_GHM1_208_MONOMER
   KEGG R03275

4. L-erythro-3,5-diaminohexanoate:NAD+ oxidoreductase (deaminating), EC 1.4.1.11, 1.4.1.-
   H(+) + NADH(2-) + NH4(+) + (5S)-5-amino-3-oxohexanoic acid zwitterion ⇌ (3S,5S)-3,5-diammoniohexanoate + H2O + NAD(+)  (intracellular)
   Genes: MetaCyc_GHM1_202_MONOMER
   KEGG R03349

5. Butanoyl-CoA:(acceptor) 2,3-oxidoreductase, EC 1.3.1.44, 1.3.8.1, 1.3.99.2
   H(+) + NADH(2-) + crotonoyl-CoA(4-) ⇌ butanoyl-CoA + NAD(+)  (intracellular)
   Genes: Tmel_0656
   KEGG R01171

6. D-2,6-Diaminohexanoic acid 5,6-aminomutase, EC 5.4.3.4
   D-lysinium(1+) ⇌ 2,5-diammoniohexanoate  (intracellular)
   Genes: MetaCyc_GHM1_207_MONOMER
   KEGG R02852

7. (S)-3-Hydroxybutanoyl-CoA hydro-lyase, EC 4.2.1.-, 4.2.1.116, 4.2.1.17, 4.2.1.55
   H2O + crotonoyl-CoA(4-) ⇌ (S)-3-hydroxybutanoyl-CoA(4-)  (intracellular)
   KEGG R03026

8. L-3-Aminobutyryl-CoA ammonia-lyase, EC 4.3.1.14
   NH4(+) + crotonoyl-CoA(4-) ⇌ L-3-aminobutanoyl-CoA(3-)  (intracellular)
   Genes: MetaCyc_GHM1_200_MONOMER
   KEGG R03030